One subsystem of Roseibacterium-elongatum (paromita98/RECONSTRUCTION-OF-GENOME-SCALE-METABOLIC-MODEL), a genome-scale metabolic model of Roseicyclus elongatus: 3 reactions.

- H2O + Allantoin => Allantoate in the cytosol. Allantoin amidohydrolase (EC 3.5.2.5), no gene assigned.
- H2O + (R)-Allantoin => Allantoate in the cytosol. Allantoin amidohydrolase (EC 3.5.2.5), no gene assigned.
- H2O + (S)-(+)-allantoin => Allantoate in the cytosol. (S)(+)-Allantoin amidohydrolase (EC 3.5.2.5), no gene assigned.

Subsystem: allantoin degradation to ureidoglycolate II (ammonia producing)